One subsystem of Roseibium_suaedae (AuReMe/HoloInteract), a genome-scale metabolic model of Roseibium suaedae: 4 reactions and 4 genes.

reaction | equation | compartment | EC | gene rule | PMID
phosphopyruvate hydratase | 2-phospho-D-glycerate <-> phosphoenolpyruvate + H2O | cytosol | - | BUA94_RS14035 | -
pyruvate kinase | H+ + phosphoenolpyruvate + ADP -> pyruvate + ATP | cytosol | - | BUA94_RS13200 | -
phosphoglycerate mutase | 2-phospho-D-glycerate <-> 3-phospho-D-glycerate | cytosol | - | BUA94_RS00670 | -
phosphoglycerate kinase | 3-phospho-D-glycerate + ATP <-> 3-phospho-D-glyceroyl phosphate + ADP | cytosol | - | BUA94_RS13025 | -

Subsystem: 1-butanol autotrophic biosynthesis (engineered)